One subsystem of filtered-Reactions.tbl (DriesClose/Validation-PaRMMoSaHN), a genome-scale metabolic model of an organism or community that the file does not name: 5 reactions and 2 genes.

1. D-mannose-6-phosphate aldose-ketose-isomerase, EC 5.3.1.8
   D-mannose-6-phosphate <-> D-fructose-6-phosphate  (cytosol)
   Genes: EGBHEG_18470

2. mannitol:NAD+ 1-oxidoreductase, EC 1.1.1.255
   NAD + D-Mannitol <-> H+ + NADH + D-Mannose  (cytosol)
   Genes: EGBHEG_23845

3. D-mannose-6-phosphate aldose-ketose-isomerase, EC 5.3.1.8
   D-mannose-6-phosphate <-> 6-O-phosphonato-beta-D-fructofuranose  (cytosol)
   Genes: EGBHEG_18470

4. mannitol:NAD+ 1-oxidoreductase, EC 1.1.1.255
   NAD + D-Mannitol <-> H+ + NADH + ALPHA-D-MANNOSE  (cytosol)
   Genes: EGBHEG_23845

5. mannitol:NAD+ 1-oxidoreductase, EC 1.1.1.255
   NAD + D-Mannitol <-> H+ + NADH + beta-D-Mannose  (cytosol)
   Genes: EGBHEG_23845

Genes: EGBHEG_18470, EGBHEG_23845

Subsystem: mannitol degradation II